One subsystem of Evidenced-Zma-Model_SEED_model (cropsinsilico/tissue-specific-FBA-models), a genome-scale metabolic model of Zea mays: 3 reactions and 2 genes.
The model file names no subsystems; reactions are grouped by the subsystem or pathway that their identifiers have in BiGG, VMH, KEGG or MetaCyc, so a group may be only a fragment of its pathway.

reaction | equation | compartment | EC | gene rule | PMID
ferredoxin-dependent glutamate synthase | 2 Oxidized-ferredoxins + 2 L-Glutamate ⇌ 2 Reduced-ferredoxins + 2 H+ + L-Glutamine + 2-Oxoglutarate | cytosol_0 | 1.4.7.1 | GRMZM2G036609_T02.CDS or GRMZM2G036609_T01.CDS | -
ferredoxin-dependent glutamate synthase d0 | 2 Oxidized-ferredoxins + 2 L-Glutamate ⇌ 2 Reduced-ferredoxins + 2 H+ + L-Glutamine + 2-Oxoglutarate | plastid_0 | 1.4.7.1 | GRMZM2G036609_T02.CDS or GRMZM2G036609_T01.CDS | -
ferredoxin-dependent glutamate synthase m0 | 2 Oxidized-ferredoxins + 2 L-Glutamate ⇌ 2 Reduced-ferredoxins + 2 H+ + L-Glutamine + 2-Oxoglutarate | mitochondria_0 | 1.4.7.1 | GRMZM2G036609_T02.CDS or GRMZM2G036609_T01.CDS | -

Genes: GRMZM2G036609_T02.CDS, GRMZM2G036609_T01.CDS

Subsystem: superpathway of ammonia assimilation (plants)